A KEGG organism pathway
Organism: Stenotrophomonas sp. LM091 (Prokaryotes > Bacteria > other Gammaproteobacteria > Stenotrophomonas)
Projected from a reference pathway through KEGG orthologs, so not all of it need apply to this organism.

Genes:
  BIZ42_15090: transcription-repair coupling factor [K03723; EC 5.6.2.4]
  BIZ42_07685: excinuclease ABC subunit
  BIZ42_14765: excinuclease ABC subunit
  BIZ42_16015: excinuclease ABC subunit
  BIZ42_16065: excinuclease ABC subunit

The pathway described above: Nucleotide excision repair - Stenotrophomonas sp. LM091
KEGG pathway slm03420
Class: Genetic Information Processing > Replication and repair
